metaCycRxns (SysBioChalmers/RAVEN): naphthomycin biosynthesis
Organism: an organism or community that the file does not name
8 reactions.

1. RXN-20306
   an oxidized electron carrier + a 7-(3-amino-2,5-dihydroxyphenyl)-7-hydroxy-2,6-dimethyl-3,5-dioxoheptanoyl-[naphthomycin PKS] -> A(H2) + a 7-(5-amino-3,6-dioxocyclohexa-1,4-dien-1-yl)-7-hydroxy-2,6-dimethyl-3,5-dioxoheptanoyl-[naphthomycin PKS]

2. RXN-20305
   5 D-methylmalonyl-CoA + 5 Malonyl-CoA + 8 NADPH + a 7-(5-amino-3,6-dioxocyclohexa-1,4-dien-1-yl)-7-hydroxy-2,6-dimethyl-3,5-dioxoheptanoyl-[naphthomycin PKS] + 18 H+ -> 10 CO2 + 10 CoA + 8 NADP + (2E,4E,6E,12E,16E,21E)-23-(6-amino-2,4-dihydroxy-3-methyl-5,8-dioxo-3,4-dihydronaphthalen-1-yl)-9,15,19-trihydroxy-2,8,12,18,20,22-hexamethyl-11,23-dioxotricosa-2,4,6,12,16,21-hexaenoyl-[naphthomycin-PKS] + 6 H2O

3. RXN-20304
   (2E,4E,6E,12E,16E,21E)-23-(6-amino-2,4-dihydroxy-3-methyl-5,8-dioxo-3,4-dihydronaphthalen-1-yl)-9,15,19-trihydroxy-2,8,12,18,20,22-hexamethyl-11,23-dioxotricosa-2,4,6,12,16,21-hexaenoyl-[naphthomycin-PKS] -> pronaphthomycin + Polyketide-ACP-Proteins

4. RXN-20297
   pronaphthomycin -> naphthomycin E + H2O
   Evidence: PMID 22193711

5. RXN-20303
   Cl- + naphthomycin E + FADH2 + O2 -> naphthomycin A + FAD + 2 H2O

6. RXN-20309
   ATP + AHBA + Polyketide-ACP-Proteins -> AMP + a 3-amino-5-hydroxybenzoyl-[naphthomycin PKS] + PPi

7. RXN-20308
   a 3-amino-5-hydroxybenzoyl-[naphthomycin PKS] + 2 D-methylmalonyl-CoA + Malonyl-CoA + NADPH + 4 H+ -> 3 CO2 + 3 CoA + NADP + a 7-(3-amino-5-hydroxyphenyl)-7-hydroxy-2,6-dimethyl-3,5-dioxoheptanoyl-[naphthomycin PKS]

8. RXN-20307
   NADPH + O2 + H+ + a 7-(3-amino-5-hydroxyphenyl)-7-hydroxy-2,6-dimethyl-3,5-dioxoheptanoyl-[naphthomycin PKS] -> NADP + a 7-(3-amino-2,5-dihydroxyphenyl)-7-hydroxy-2,6-dimethyl-3,5-dioxoheptanoyl-[naphthomycin PKS] + H2O